A KEGG organism pathway
Organism: Brucella abortus A13334 (Prokaryotes > Bacteria > Alphaproteobacteria > Brucella)
Genes are placed on KEGG's reference pathway by orthology. The organism may not use every step.

## Reaction sequence 1
Step 1: D-Fructose 6-phosphate <=> D-Mannose 6-phosphate. D-Mannose 6-phosphate <=> D-Fructose 6-phosphate (R00772, EC 5.3.1.8). Catalysed by mannose-1-phosphate guanylyltransferase / mannose-6-phosphate isomerase: BAA13334_II01558; mannose-6-phosphate isomerase: BAA13334_I03085.
Step 2: D-Mannose 6-phosphate <=> D-Mannose 1-phosphate (R01818, EC 5.4.2.8). Catalysed by phosphomannomutase: BAA13334_I03087, BAA13334_II01557.
Step 3: D-Mannose 1-phosphate => GDP-mannose. GTP + D-Mannose 1-phosphate <=> Diphosphate + GDP-mannose (R00885, EC 2.7.7.13). Catalysed by mannose-1-phosphate guanylyltransferase: BAA13334_I03086; mannose-1-phosphate guanylyltransferase / mannose-6-phosphate isomerase: BAA13334_II01558.

## Further reactions
* GDP-mannose => GDP-4-dehydro-6-deoxy-D-mannose. GDP-mannose <=> GDP-4-dehydro-6-deoxy-D-mannose + H2O (R00888, EC 4.2.1.47). Catalysed by GDPmannose 4,6-dehydratase: BAA13334_I03104.
* D-Fructose => D-Fructose 6-phosphate. ATP + D-Fructose <=> ADP + D-Fructose 6-phosphate (R00760, EC 2.7.1.4). Catalysed by fructokinase: BAA13334_I00283.
* D-Fructose 1,6-bisphosphate => D-Fructose 6-phosphate. D-Fructose 1,6-bisphosphate + H2O <=> D-Fructose 6-phosphate + Orthophosphate (R00762, EC 3.1.3.11). Catalysed by fructose-1,6-bisphosphatase I: BAA13334_II00809; fructose-1,6-bisphosphatase II / sedoheptulose-1,7-bisphosphatase: BAA13334_I01949.
* D-Fructose 1,6-bisphosphate <=> D-Glyceraldehyde 3-phosphate. D-Fructose 1,6-bisphosphate <=> Glycerone phosphate + D-Glyceraldehyde 3-phosphate (R01068, EC 4.1.2.13). Catalysed by fructose-bisphosphate aldolase, class II: BAA13334_II00810.
* D-Glyceraldehyde 3-phosphate <=> Glycerone phosphate (R01015, EC 5.3.1.1). Catalysed by triosephosphate isomerase (TIM): BAA13334_I02159.
* D-Fructose 1-phosphate <=> Glycerone phosphate + D-Glyceraldehyde (R02568, EC 4.1.2.13). Catalysed by fructose-bisphosphate aldolase, class II: BAA13334_II00810.
* D-Mannose => D-Mannose 6-phosphate. Protein N(pi)-phospho-L-histidine + D-Mannose <=> Protein histidine + D-Mannose 6-phosphate (R02630, EC 2.7.1.191). Catalysed by mannose PTS system EIIA component: BAA13334_I00639.
* 2,4-Diketo-3-deoxy-L-fuconate => (S)-Lactate. 2,4-Diketo-3-deoxy-L-fuconate + H2O <=> (S)-Lactate + Pyruvate (R10691, EC 3.7.1.26). Catalysed by 2,4-didehydro-3-deoxy-L-rhamnonate hydrolase: BAA13334_I00065.
* alpha-D-Glucose <=> D-Fructose (R00878, EC 5.3.1.5). Catalysed by xylose isomerase: BAA13334_I03075.
* L-Fuculose 1-phosphate => (S)-Lactaldehyde + Glycerone phosphate. L-Fuculose 1-phosphate <=> Glycerone phosphate + (S)-Lactaldehyde (R02262, EC 4.1.2.17). Catalysed by L-fuculose-phosphate aldolase: BAA13334_II00060.
* L-Fuconate => 2-Dehydro-3-deoxy-L-fuconate. L-Fuconate <=> 2-Dehydro-3-deoxy-L-fuconate + H2O (R03688, EC 4.2.1.68). Catalysed by L-fuconate dehydratase: BAA13334_I00064.
* 2-Dehydro-3-deoxy-L-fuconate => 2,4-Diketo-3-deoxy-L-fuconate. 2-Dehydro-3-deoxy-L-fuconate + NAD+ <=> 2,4-Diketo-3-deoxy-L-fuconate + NADH + H+ (R10690, EC 1.1.1.434). Catalysed by 2-dehydro-3-deoxy-L-fuconate 4-dehydrogenase: BAA13334_I00066.
* alpha-L-Fucopyranose <=> beta-L-Fucopyranose (R10764, EC 5.1.3.29). Catalysed by L-fucose mutarotase: BAA13334_I01837.
* D-Mannitol 1-phosphate <=> Mannitol. D-Mannitol 1-phosphate + H2O <=> Mannitol + Orthophosphate (R02167, EC 3.1.3.22). Catalysed by mannitol-1-/sugar-/sorbitol-6-phosphatase: BAA13334_I02591.

Name of this pathway: Fructose and mannose metabolism - Brucella abortus A13334
KEGG pathway baa00051
Class: Metabolism > Carbohydrate metabolism

## Modules complete in this genome
* GDP-Man biosynthesis, Fru-6P => GDP-Man (M01000)
